# Cardiolipin Biosynthesis CL(22:5(7Z,10Z,13Z,16Z,19Z)/14:0/18:0/18:4(6Z,9Z,12Z,15Z)) (SMP0308512)

Organism: Mus musculus
Category: Metabolite Pathway / Metabolic

## Description
Cardiolipin (CL) is an important component of the inner mitochondrial membrane where it constitutes about 20% of the total lipid composition. It is essential for the optimal function of numerous enzymes that are involved in mitochondrial energy metabolism (Wikipedia). Cardiolipin biosynthesis occurs mainly in the mitochondria, but there also exists an alternative synthesis route for CDP-diacylglycerol that takes place in the endoplasmic reticulum. This second route may supplement this pathway. All membrane-localized enzymes are coloured dark green in the image. First, dihydroxyacetone phosphate (or glycerone phosphate) from glycolysis is used by the cytosolic enzyme glycerol-3-phosphate dehydrogenase [NAD(+)] to synthesize sn-glycerol 3-phosphate. Second, the mitochondrial outer membrane enzyme glycerol-3-phosphate acyltransferase esterifies an acyl-group to the sn-1 position of sn-glycerol 3-phosphate to form 1-acyl-sn-glycerol 3-phosphate (lysophosphatidic acid or LPA). Third, the enzyme 1-acyl-sn-glycerol-3-phosphate acyltransferase converts LPA into phosphatidic acid (PA or 1,2-diacyl-sn-glycerol 3-phosphate) by esterifying an acyl-group to the sn-2 position of the glycerol backbone. PA is then transferred to the inner mitochondrial membrane to continue cardiolipin synthesis. Fourth, magnesium-dependent phosphatidate cytidylyltransferase catalyzes the conversion of PA into CDP-diacylglycerol. Fifth, CDP-diacylglycerol--glycerol-3-phosphate 3-phosphatidyltransferase synthesizes phosphatidylglycerophosphate (PGP). Sixth, phosphatidylglycerophosphatase and protein-tyrosine phosphatase dephosphorylates PGP to form phosphatidylglycerol (PG). Last, cardiolipin synthase catalyzes the synthesis of cardiolipin by transferring a phosphatidyl group from a second CDP-diacylglycerol to PG. It requires a divalent metal cation cofactor.

## References
PMID 3027100, PMID 3755721, PMID 3015943, PMID 1721057, PMID 16682971, PMID 16141072